Lactobacillus_delbrueckii_subsp__bulgaricus_ATCC_11842_SEED_model (Waschina/gapseqEval): Starch and sucrose metabolism
Organism: Lactobacillus delbrueckii
4 reactions and 5 genes.
The model file names no subsystems; reactions are grouped by the subsystem or pathway that their identifiers have in BiGG, VMH, KEGG or MetaCyc, so a group may be only a fragment of its pathway.

1. maltose glucohydrolase (rxn00022_c0), EC 3.2.1.20
   H2O + Maltose => 2 D-Glucose  (cytosol_0)
   Genes: fig|390333.7.peg.173 or fig|390333.7.peg.176

2. alpha,alpha-Trehalose-6-phosphate phosphoglucohydrolase (rxn00606_c0), EC 3.2.1.122, 3.2.1.93
   D-glucose-6-phosphate + D-Glucose => Trehalose 6-phosphate + H2O  (cytosol_0)
   Genes: unknown gene

3. sucrose phosphate alpha D glucosyltransferase (rxn00577_c0), EC 2.4.1.7
   Phosphate + Sucrose <=> D-Fructose + Glucose-1-phosphate  (cytosol_0)
   Genes: fig|390333.7.peg.60

4. 3 phospho D glyceroyl phosphate alpha D glucose 1 phosphate 6 phosphotransferase (rxn01215_c0), EC 2.7.1.106
   H+ + Glucose-1-phosphate + 1,3-Bisphospho-D-glycerate <=> 3-Phosphoglycerate + alpha-D-glucose-1,6-biphosphate  (cytosol_0)
   Genes: fig|390333.7.peg.1582 or fig|390333.7.peg.774